pyrimidine deoxyribonucleotides dephosphorylation in an organism or community that the file does not name
Subsystem of GCA_006742065.1 (dienerlab/2026_strain_course), a genome-scale metabolic model of an organism or community that the file does not name. It holds 17 reactions and 2 genes.

1. NAD+ phosphohydrolase (rxn00076_c0), EC 3.6.1.23, 3.6.1.9
   H2O + NAD => 2 H+ + AMP + Nicotinamide ribonucleotide  (cytosol)
   Genes: AP019716_1_471 or AP019716_1_582

2. FAD nucleotidohydrolase (rxn00121_c0), EC 3.6.1.23, 3.6.1.9
   H2O + FAD => 2 H+ + AMP + FMN  (cytosol)
   Genes: AP019716_1_471 or AP019716_1_582

3. UDP-glucose glucophosphohydrolase (rxn00212_c0), EC 3.6.1.23, 3.6.1.9
   H2O + UDP-glucose => 2 H+ + UMP + Glucose-1-phosphate  (cytosol)
   Genes: AP019716_1_471 or AP019716_1_582

4. GTP diphosphohydrolase (diphosphate-forming) (rxn00301_c0), EC 3.6.1.23, 3.6.1.9
   H2O + GTP => PPi + 2 H+ + GMP  (cytosol)
   Genes: AP019716_1_471 or AP019716_1_582

5. 3'-phosphoadenylyl-sulfate sulfohydrolase (rxn00359_c0), EC 3.6.1.23, 3.6.1.9
   H2O + 3-phosphoadenylylsulfate => 2 H+ + Adenosine 3-5-bisphosphate + Sulfate  (cytosol)
   Genes: AP019716_1_471 or AP019716_1_582

6. Uridine triphosphate pyrophosphohydrolase (rxn00463_c0), EC 3.6.1.23, 3.6.1.9
   H2O + UTP => PPi + 2 H+ + UMP  (cytosol)
   Genes: AP019716_1_471 or AP019716_1_582

7. Inosine 5'-triphosphate pyrophosphohydrolase (rxn00514_c0), EC 3.6.1.23, 3.6.1.9
   H2O + ITP => PPi + 2 H+ + IMP  (cytosol)
   Genes: AP019716_1_471 or AP019716_1_582

8. dCDP nucleotidohydrolase (rxn01221_c0), EC 3.6.1.9, 3.6.1.12, 3.6.1.65
   H2O + dCDP => Phosphate + 2 H+ + dCMP  (cytosol)
   Genes: AP019716_1_471

9. dCTP nucleotidohydrolase (rxn01222_c0), EC 3.6.1.9, 3.6.1.12, 3.6.1.65
   H2O + dCTP => PPi + 2 H+ + dCMP  (cytosol)
   Genes: AP019716_1_471

10. 2'-Deoxyguanosine 5'-triphosphate diphosphohydrolase (rxn01351_c0), EC 3.6.1.23, 3.6.1.9
   H2O + dGTP => PPi + 2 H+ + dGMP  (cytosol)
   Genes: AP019716_1_471 or AP019716_1_582

11. dUTP nucleotidohydrolase (rxn01519_c0), EC 3.6.1.23, 3.6.1.9
   H2O + dUTP => PPi + 2 H+ + dUMP  (cytosol)
   Genes: AP019716_1_471 or AP019716_1_582

12. XTP pyrophosphohydrolase (rxn01962_c0), EC 3.6.1.23, 3.6.1.9
   H2O + XTP => PPi + 2 H+ + XMP  (cytosol)
   Genes: AP019716_1_471 or AP019716_1_582

13. Deamino-NAD+ nucleotidohydrolase (rxn02154_c0), EC 3.6.1.23, 3.6.1.9
   H2O + Deamido-NAD => 2 H+ + AMP + Nicotinate ribonucleotide  (cytosol)
   Genes: AP019716_1_471 or AP019716_1_582

14. Dephospho-CoA nucleotidohydrolase (rxn02176_c0), EC 3.6.1.23, 3.6.1.9
   H2O + Dephospho-CoA => 2 H+ + AMP + Phosphopantetheine  (cytosol)
   Genes: AP019716_1_471 or AP019716_1_582

15. 2'-Deoxyinosine-5'-triphosphate pyrophosphohydrolase (rxn02518_c0), EC 3.6.1.23, 3.6.1.9
   H2O + dITP => PPi + 2 H+ + dIMP  (cytosol)
   Genes: AP019716_1_471 or AP019716_1_582

16. Dinucleotide nucleotidohydrolase (rxn05763_c0), EC 3.6.1.23, 3.6.1.9
   H2O + Dinucleotide => 2 Mononucleotide  (cytosol)
   Genes: AP019716_1_471 or AP019716_1_582

17. inosine triphosphate pyrophosphatase (rxn11771_c0), EC 3.6.1.23, 3.6.1.9
   H2O + 6-Thioinosine-5'-triphosphate => PPi + H+ + 6-Thioinosine 5'-monophosphate  (cytosol)
   Genes: AP019716_1_471 or AP019716_1_582

Genes: AP019716_1_471, AP019716_1_582